Dummy subsystem in an organism or community that the file does not name
Subsystem of 180_genome (pavan-kumar-s/community_modelling), a genome-scale metabolic model of an organism or community that the file does not name. It holds 4 reactions and 3 genes.

reaction | equation | compartment | EC | gene rule | PMID
rxn00114_c0: ATP:carbamate phosphotransferase | CO2 + NH3 + ATP ⇌ 2 H+ + ADP + Carbamoylphosphate | cytosol | 2.7.2.2 | NODE_1_16980_17867 | -
rxn01016_c0: ATP:carbamate phosphotransferase | ATP + Carbamate ⇌ ADP + Carbamoylphosphate | cytosol | 2.7.2.2 | NODE_1_16980_17867 | -
rxn01019_c0: Carbamoyl-phosphate:L-ornithine carbamoyltransferase | Carbamoylphosphate + Ornithine ⇌ Phosphate + H+ + Citrulline | cytosol | 2.1.3.3 | NODE_1_1707382_1706441 and NODE_1_13382_14302 | -
rxn00395_c0: L-Arginine iminohydrolase | H2O + L-Arginine → NH3 + Citrulline | cytosol | 3.5.3.6 | - | -